Starch and sucrose metabolism in Salmonella enterica subsp enterica serovar Enteritidis str 639672 50
Subsystem of AGORA2 Salmonella enterica subsp enterica serovar Enteritidis str 639672 50, a genome-scale metabolic model of Salmonella enterica subsp enterica serovar Enteritidis str 639672 50, version 2.01. It holds 20 reactions and 13 genes.

reaction | equation | compartment | EC | gene rule | PMID
AMALT1: Amylomaltase (maltotriose) | Maltose + maltotriose -> D-glucose + Maltotetraose | cytosol | 2.4.1.25 | SEEE7250_RS34210 | -
MADGBG: beta-glucosidase (methyl-alpha-D-glucoside) | H2O + alpha-Methyl-D-glucoside <-> D-glucose + methanol | cytosol | 3.2.1.21 | SEEE7250_RS27960 | -
MBDGBG: beta-glucosidase | H2O + beta-Methylglucoside <-> D-glucose + methanol | cytosol | 3.2.1.21 | SEEE7250_RS27960 | -
AMALT2: Amylomaltase (maltotetraose) | Maltose + Maltotetraose -> D-glucose + maltopentaose | cytosol | 2.4.1.25 | SEEE7250_RS34210 | -
AMALT3: Amylomaltase (maltopentaose) | Maltose + maltopentaose -> D-glucose + Maltohexaose | cytosol | 2.4.1.25 | SEEE7250_RS34210 | -
AMALT4: Amylomaltase (maltohexaose) | Maltose + Maltohexaose -> D-glucose + maltoheptaose | cytosol | 2.4.1.25 | SEEE7250_RS34210 | -
MLTP3: Maltodextrin phosphorylase (maltoheptaose) | maltoheptaose + phosphate <-> D-Glucose 1-phosphate + Maltohexaose | cytosol | 2.4.1.1 | SEEE7250_RS34215 | -
G1PCT: Glucose-1-phosphate cytidylyltransferase (EC 2.7.7.33) | CTP + D-Glucose 1-phosphate + H+ <-> CDPglucose + Diphosphate | cytosol | 2.7.7.33 | SEEE7250_RS38890 | -
MLTP1: Maltodextrin phosphorylase (maltopentaose) | maltopentaose + phosphate <-> D-Glucose 1-phosphate + Maltotetraose | cytosol | 2.4.1.1 | SEEE7250_RS34215 | -
MLTP2: Maltodextrin phosphorylase (maltohexaose) | Maltohexaose + phosphate <-> D-Glucose 1-phosphate + maltopentaose | cytosol | 2.4.1.1 | SEEE7250_RS34215 | -
BGLA: 1,4-beta-D-Glucan glucohydrolase | cellobiose + H2O -> 2 D-glucose | cytosol | 3.2.1.21 | SEEE7250_RS27960 | -
GLCS1: glycogen synthase (ADPGlc) | ADP alpha-D-glucoside(2-) -> ADP + Glycogen + H+ | cytosol | 2.4.1.21 | SEEE7250_RS34315 | -
GLCP: glycogen phosphorylase | Glycogen + phosphate -> D-Glucose 1-phosphate | cytosol | - | SEEE7250_RS34215 or SEEE7250_RS34310 | -
MALT: Alpha-Glucosidase | H2O + Maltose -> 2 D-glucose | cytosol | 3.2.1.20 | SEEE7250_RS32290 | -
MALT6PH: maltose-6-phosphate hydrolase | H2O + Maltose 6-phosphate -> D-Glucose 6-phosphate + D-glucose | cytosol | 3.2.1.122 | - | -
TRE6PS: alpha,alpha-trehalose-phosphate synthase (UDP-forming) | D-Glucose 6-phosphate + UDPglucose -> H+ + alpha,alpha-Trehalose 6-phosphate + UDP | cytosol | 2.4.1.15 | SEEE7250_RS45095 | -
TRE6PH: trehalose-6-phosphate hydrolase | H2O + alpha,alpha-Trehalose 6-phosphate -> D-Glucose 6-phosphate + D-glucose | cytosol | 3.2.1.93 | SEEE7250_RS29860 | -
TRE6PP: trehalose-phosphatase | H2O + alpha,alpha-Trehalose 6-phosphate -> phosphate + Trehalose | cytosol | 3.1.3.12 | SEEE7250_RS45090 | -
TREH: Alpha, Alpha-Trehalase | H2O + Trehalose -> 2 D-glucose | cytosol | 3.2.1.28 | SEEE7250_RS45845 or SEEE7250_RS34640 | -
MALTATr: maltose O-acetyltransferase | Acetyl-CoA + Maltose <-> Acetyl-maltose + CoA | cytosol | 2.3.1.79 | SEEE7250_RS31950 | -

Genes: SEEE7250_RS34210, SEEE7250_RS27960, SEEE7250_RS38890, SEEE7250_RS34215, SEEE7250_RS34310, SEEE7250_RS34315, SEEE7250_RS32290, SEEE7250_RS31950, SEEE7250_RS29860, SEEE7250_RS45090, SEEE7250_RS45095, SEEE7250_RS45845, SEEE7250_RS34640